A KEGG organism pathway
Organism: Ehrlichia ruminantium Welgevonden (France) (Prokaryotes > Bacteria > Alphaproteobacteria > Ehrlichia)
Derived from the reference map by orthology, which does not show that the pathway is active here.

## Reaction sequence 1
1. D-Fructose 6-phosphate + D-Glyceraldehyde 3-phosphate <=> D-Erythrose 4-phosphate + D-Xylulose 5-phosphate (R01067, EC 2.2.1.1). Catalysed by transketolase: tktA (ERWE_CDS_05870).
2. D-Erythrose 4-phosphate + D-Fructose 6-phosphate <=> Sedoheptulose 7-phosphate + D-Glyceraldehyde 3-phosphate. Sedoheptulose 7-phosphate + D-Glyceraldehyde 3-phosphate <=> D-Erythrose 4-phosphate + D-Fructose 6-phosphate (R08575, EC 2.2.1.2). Catalysed by transaldolase: tal (ERWE_CDS_04790).
3. Sedoheptulose 7-phosphate + D-Glyceraldehyde 3-phosphate <=> D-Ribose 5-phosphate + D-Xylulose 5-phosphate (R01641, EC 2.2.1.1). Catalysed by transketolase: tktA.
4. D-Xylulose 5-phosphate <=> D-Ribulose 5-phosphate. D-Ribulose 5-phosphate <=> D-Xylulose 5-phosphate (R01529, EC 5.1.3.1). Catalysed by ribulose-phosphate 3-epimerase: rpe (ERWE_CDS_00470).
5. D-Ribulose 5-phosphate <=> D-Ribose 5-phosphate. D-Ribose 5-phosphate <=> D-Ribulose 5-phosphate (R01056, EC 5.3.1.6). Catalysed by ribose 5-phosphate isomerase B: rpiB (ERWE_CDS_04260).

## Reaction sequence 2
1. (S)-Malate <=> Pyruvate + CO2. (S)-Malate + NADP+ <=> Pyruvate + CO2 + NADPH + H+ (R00216, EC 1.1.1.40). Catalysed by malate dehydrogenase (oxaloacetate-decarboxylating)(NADP+): tme (ERWE_CDS_01170).
2. Pyruvate <=> Phosphoenolpyruvate. ATP + Pyruvate + Orthophosphate <=> AMP + Phosphoenolpyruvate + Diphosphate (R00206, EC 2.7.9.1). Catalysed by pyruvate, orthophosphate dikinase: ppdK (ERWE_CDS_07020).

## Reaction sequence 3 (genes listed for only part of it)
1. CO2 + D-Ribulose 1,5-bisphosphate <=> 3-Phospho-D-glycerate. Reaction R00024. No gene is listed for this step.
2. 3-Phospho-D-glycerate <=> 3-Phospho-D-glyceroyl phosphate. ATP + 3-Phospho-D-glycerate <=> ADP + 3-Phospho-D-glyceroyl phosphate (R01512, EC 2.7.2.3). Catalysed by phosphoglycerate kinase: pgk (ERWE_CDS_00230).
3. 3-Phospho-D-glyceroyl phosphate <=> D-Glyceraldehyde 3-phosphate. D-Glyceraldehyde 3-phosphate + Orthophosphate + NAD+ <=> 3-Phospho-D-glyceroyl phosphate + NADH + H+ (R01061, EC 1.2.1.12). Catalysed by glyceraldehyde 3-phosphate dehydrogenase (phosphorylating): gap (ERWE_CDS_09460).
4. D-Glyceraldehyde 3-phosphate <=> Glycerone phosphate (R01015, EC 5.3.1.1). Catalysed by triosephosphate isomerase (TIM): tpiA (ERWE_CDS_04170).
5. D-Glyceraldehyde 3-phosphate + Glycerone phosphate <=> D-Fructose 1,6-bisphosphate. D-Fructose 1,6-bisphosphate <=> Glycerone phosphate + D-Glyceraldehyde 3-phosphate (R01068, EC 4.1.2.13). Catalysed by fructose-bisphosphate aldolase, class I: fbaB (ERWE_CDS_00590).
6. D-Fructose 1,6-bisphosphate <=> D-Fructose 6-phosphate. D-Fructose 1,6-bisphosphate + H2O <=> D-Fructose 6-phosphate + Orthophosphate (R00762, EC 3.1.3.11). Catalysed by fructose-1,6-bisphosphatase II: ERWE_CDS_06780.
7. D-Fructose 6-phosphate + D-Glyceraldehyde 3-phosphate <=> D-Erythrose 4-phosphate + D-Xylulose 5-phosphate. Reaction R01067 (tktA), as in step 1 of reaction sequence 1.
8. D-Erythrose 4-phosphate + Glycerone phosphate <=> Sedoheptulose 1,7-bisphosphate. Sedoheptulose 1,7-bisphosphate <=> Glycerone phosphate + D-Erythrose 4-phosphate (R01829, EC 4.1.2.13). Catalysed by fructose-bisphosphate aldolase, class I: fbaB.
9. From the product of step 7: D-Erythrose 4-phosphate + D-Fructose 6-phosphate <=> Sedoheptulose 7-phosphate + D-Glyceraldehyde 3-phosphate. Reaction R08575 (tal), as in step 2 of reaction sequence 1.
10. From the product of step 8: Sedoheptulose 1,7-bisphosphate <=> Sedoheptulose 7-phosphate. Reaction R01845. No gene is listed for this step.
11. Sedoheptulose 7-phosphate + D-Glyceraldehyde 3-phosphate <=> D-Ribose 5-phosphate + D-Xylulose 5-phosphate. Reaction R01641 (tktA), as in step 3 of reaction sequence 1.
12. D-Ribose 5-phosphate <=> D-Ribulose 5-phosphate. Reaction R01056 (rpiB), as in step 5 of reaction sequence 1.
13. From the product of step 11: D-Xylulose 5-phosphate <=> D-Ribulose 5-phosphate. Reaction R01529 (rpe), as in step 4 of reaction sequence 1.
14. D-Ribulose 5-phosphate <=> D-Ribulose 1,5-bisphosphate. Reaction R01523. No gene is listed for this step.

## Reaction sequence 4 (genes listed for only part of it)
1. Acetyl-CoA <=> Pyruvate. Reaction R01196 or R10866. No gene is listed for this step.
2. Pyruvate <=> Phosphoenolpyruvate. Reaction R00206 (ppdK), as in step 2 of reaction sequence 2.
3. Phosphoenolpyruvate <=> Oxaloacetate. Reaction R00345. No gene is listed for this step.
4. Oxaloacetate <=> (S)-Malate. (S)-Malate + NAD+ <=> Oxaloacetate + NADH + H+ (R00342, EC 1.1.1.37). Catalysed by malate dehydrogenase: mdh (ERWE_CDS_04240).
5. (S)-Malate <=> Fumarate. (S)-Malate <=> Fumarate + H2O (R01082, EC 4.2.1.2). Catalysed by fumarate hydratase, class II: fumC (ERWE_CDS_06640).
6. Fumarate <=> Succinate. Quinone + Succinate <=> Hydroquinone + Fumarate (R02164, EC 1.3.5.1). Catalysed by succinate dehydrogenase flavoprotein subunit: sdhA (ERWE_CDS_07160); succinate dehydrogenase iron-sulfur subunit: sdhB (ERWE_CDS_07150); succinate dehydrogenase cytochrome b subunit: sdhC (ERWE_CDS_01890); succinate dehydrogenase membrane anchor subunit: sdhD (ERWE_CDS_01900).
7. Succinate <=> Succinyl-CoA. ATP + Succinate + CoA <=> ADP + Orthophosphate + Succinyl-CoA (R00405, EC 6.2.1.5). Catalysed by succinyl-CoA synthetase alpha subunit: sucD (ERWE_CDS_01470); succinyl-CoA synthetase beta subunit: sucC (ERWE_CDS_01480).
8. Succinyl-CoA <=> 2-Oxoglutarate. Reaction R01197. No gene is listed for this step.
9. 2-Oxoglutarate <=> Isocitrate. Isocitrate + NADP+ <=> 2-Oxoglutarate + CO2 + NADPH + H+ (R00267, EC 1.1.1.42). Catalysed by isocitrate dehydrogenase: icd (ERWE_CDS_09040).
10. Isocitrate <=> cis-Aconitate. Isocitrate <=> cis-Aconitate + H2O (R01900, EC 4.2.1.3). Catalysed by aconitate hydratase: acnA (ERWE_CDS_08380).
11. cis-Aconitate <=> Citrate. Citrate <=> cis-Aconitate + H2O (R01325, EC 4.2.1.3). Catalysed by aconitate hydratase: acnA.
12. Citrate <=> (3S)-Citryl-CoA. Reaction R01322. No gene is listed for this step.
13. (3S)-Citryl-CoA <=> Oxaloacetate + Acetyl-CoA. Reaction R00354. No gene is listed for this step.

## Further reactions
Propanoyl-CoA <=> (S)-Methylmalonyl-CoA. ATP + Propanoyl-CoA + HCO3- <=> ADP + Orthophosphate + (S)-Methylmalonyl-CoA (R01859, EC 6.4.1.3). Catalysed by propionyl-CoA carboxylase alpha subunit: pccA (ERWE_CDS_05580); propionyl-CoA carboxylase beta subunit: pccB (ERWE_CDS_04670).
(S)-3-Hydroxybutanoyl-CoA <=> Acetoacetyl-CoA. (S)-3-Hydroxybutanoyl-CoA + NAD+ <=> Acetoacetyl-CoA + NADH + H+ (R01975, EC 1.1.1.35). Catalysed by 3-hydroxyacyl-CoA dehydrogenase: fadB (ERWE_CDS_04540).
Oxaloacetate + Acetyl-CoA <=> Citrate. Citrate + CoA <=> Acetyl-CoA + H2O + Oxaloacetate (R00351, EC 2.3.3.1). Catalysed by citrate synthase: gltA (ERWE_CDS_00690).
Isocitrate <=> Oxalosuccinate. Isocitrate + NADP+ <=> Oxalosuccinate + NADPH + H+ (R01899, EC 1.1.1.42). Catalysed by isocitrate dehydrogenase: icd.
Oxalosuccinate <=> 2-Oxoglutarate. Oxalosuccinate <=> 2-Oxoglutarate + CO2 (R00268, EC 1.1.1.42). Catalysed by isocitrate dehydrogenase: icd.
Glycine <=> L-Serine. 5,10-Methylenetetrahydrofolate + Glycine + H2O <=> Tetrahydrofolate + L-Serine (R00945, EC 2.1.2.1). Catalysed by glycine hydroxymethyltransferase: glyA (ERWE_CDS_07190).
2-Phospho-D-glycerate <=> Phosphoenolpyruvate. 2-Phospho-D-glycerate <=> Phosphoenolpyruvate + H2O (R00658, EC 4.2.1.11). Catalysed by enolase 1/2/3: eno (ERWE_CDS_05060).
10-Formyltetrahydrofolate <=> 5,10-Methenyltetrahydrofolate. 5,10-Methenyltetrahydrofolate + H2O <=> 10-Formyltetrahydrofolate + H+ (R01655, EC 3.5.4.9). Catalysed by methylenetetrahydrofolate dehydrogenase (NADP+) / methenyltetrahydrofolate cyclohydrolase: folD (ERWE_CDS_07060).
5,10-Methenyltetrahydrofolate <=> 5,10-Methylenetetrahydrofolate. 5,10-Methylenetetrahydrofolate + NADP+ <=> 5,10-Methenyltetrahydrofolate + NADPH (R01220, EC 1.5.1.5). Catalysed by methylenetetrahydrofolate dehydrogenase (NADP+) / methenyltetrahydrofolate cyclohydrolase: folD.
(2R)-3-Sulfolactate <=> 3-Sulfopyruvate. (2R)-3-Sulfolactate + NAD+ <=> 3-Sulfopyruvate + NADH + H+ (R07136, EC 1.1.1.37). Catalysed by malate dehydrogenase: mdh.
L-Aspartate <=> 4-Phospho-L-aspartate. ATP + L-Aspartate <=> ADP + 4-Phospho-L-aspartate (R00480, EC 2.7.2.4). Catalysed by aspartate kinase: lysC (ERWE_CDS_08160).
4-Phospho-L-aspartate <=> L-Aspartate 4-semialdehyde. L-Aspartate 4-semialdehyde + Orthophosphate + NADP+ <=> 4-Phospho-L-aspartate + NADPH + H+ (R02291, EC 1.2.1.11). Catalysed by aspartate-semialdehyde dehydrogenase: asd (ERWE_CDS_09510).
(Z)-But-2-ene-1,2,3-tricarboxylate <=> (2S,3R)-3-Hydroxybutane-1,2,3-tricarboxylate. (2S,3R)-3-Hydroxybutane-1,2,3-tricarboxylate <=> (Z)-But-2-ene-1,2,3-tricarboxylate + H2O (R04425, EC 4.2.1.99). Catalysed by aconitate hydratase A / 2-methylisocitrate dehydratase: acnA.
Pyruvate <=> Acetyl-CoA. Pyruvate + CoA + NAD+ <=> Acetyl-CoA + CO2 + NADH + H+ (R00209, EC 1.2.1.104). Catalysed by pyruvate dehydrogenase E1 component subunit alpha: pdhA (ERWE_CDS_07920); pyruvate dehydrogenase E1 component subunit beta: pdhB (ERWE_CDS_00950); dihydrolipoyl dehydrogenase: lpd (ERWE_CDS_01380), lpd (ERWE_CDS_05380); pyruvate dehydrogenase E2 component (dihydrolipoyllysine-residue acetyltransferase): pdhC (ERWE_CDS_00610).
L-Glutamate <=> 2-Oxoglutarate. L-Glutamate + NAD+ + H2O <=> 2-Oxoglutarate + Ammonia + NADH + H+ (R00243, EC 1.4.1.2). Catalysed by glutamate dehydrogenase: ERWE_CDS_03300.
2-Oxoglutarate <=> Succinyl-CoA. 2-Oxoglutarate + CoA + NAD+ <=> Succinyl-CoA + CO2 + NADH + H+ (R08549, EC 1.2.1.105). Catalysed by 2-oxoglutarate dehydrogenase E1 component: sucA (ERWE_CDS_02690); dihydrolipoyl dehydrogenase: lpd; 2-oxoglutarate dehydrogenase E2 component (dihydrolipoamide succinyltransferase): sucB (ERWE_CDS_08690).
L-Glutamate <=> L-Glutamyl-tRNA(Glu). tRNA(Glu) + L-Glutamate + ATP <=> L-Glutamyl-tRNA(Glu) + Diphosphate + AMP (R05578, EC 6.1.1.17). Catalysed by glutamyl-tRNA synthetase: gltX2 (ERWE_CDS_04490), gltX1 (ERWE_CDS_08020).
5-Aminolevulinate <=> Porphobilinogen. 2 5-Aminolevulinate <=> Porphobilinogen + 2 H2O (R00036, EC 4.2.1.24). Catalysed by porphobilinogen synthase: hemB (ERWE_CDS_02770).
Porphobilinogen <=> Hydroxymethylbilane. 4 Porphobilinogen + H2O <=> Hydroxymethylbilane + 4 Ammonia (R00084, EC 2.5.1.61). Catalysed by hydroxymethylbilane synthase: hemC (ERWE_CDS_03800).
Hydroxymethylbilane <=> Uroporphyrinogen III. Hydroxymethylbilane <=> Uroporphyrinogen III + H2O (R03165, EC 4.2.1.75). Catalysed by uroporphyrinogen-III synthase: ERWE_CDS_05640.
D-Ribose 5-phosphate <=> 5-Phospho-alpha-D-ribose 1-diphosphate. ATP + D-Ribose 5-phosphate <=> AMP + 5-Phospho-alpha-D-ribose 1-diphosphate (R01049, EC 2.7.6.1). Catalysed by ribose-phosphate pyrophosphokinase: prs (ERWE_CDS_08360).
L-Serine <=> 5,10-Methylenetetrahydromethanopterin. L-Serine + 5,6,7,8-Tetrahydromethanopterin <=> 5,10-Methylenetetrahydromethanopterin + Glycine + H2O (R09099, EC 2.1.2.1). Catalysed by glycine hydroxymethyltransferase: glyA.
2-Phospho-D-glycerate <=> 3-Phospho-D-glycerate (R01518, EC 5.4.2.12). Catalysed by 2,3-bisphosphoglycerate-independent phosphoglycerate mutase: gmpI (ERWE_CDS_05400).
L-Aspartate 4-semialdehyde <=> (2S,4S)-4-Hydroxy-2,3,4,5-tetrahydrodipicolinate. L-Aspartate 4-semialdehyde + Pyruvate <=> (2S,4S)-4-Hydroxy-2,3,4,5-tetrahydrodipicolinate + H2O (R10147, EC 4.3.3.7). Catalysed by 4-hydroxy-tetrahydrodipicolinate synthase: dapA (ERWE_CDS_02710).
3-Hydroxypimeloyl-CoA <=> 3-Oxopimeloyl-CoA. 3-Hydroxypimeloyl-CoA + NAD+ <=> 3-Oxopimeloyl-CoA + NADH + H+ (R05305, EC 1.1.1.35). Catalysed by 3-hydroxyacyl-CoA dehydrogenase: fadB.
Ammonia <=> L-Glutamine. ATP + L-Glutamate + Ammonia <=> ADP + Orthophosphate + L-Glutamine (R00253, EC 6.3.1.2). Catalysed by glutamine synthetase: glnA (ERWE_CDS_00520), ERWE_CDS_01440.
D-Fructose 1-phosphate <=> Glycerone phosphate. D-Fructose 1-phosphate <=> Glycerone phosphate + D-Glyceraldehyde (R02568, EC 4.1.2.13). Catalysed by fructose-bisphosphate aldolase, class I: fbaB.
Pyridoxamine <=> Pyridoxal. Pyridoxamine + H2O + Oxygen <=> Pyridoxal + Ammonia + Hydrogen peroxide (R01710, EC 1.4.3.5). Catalysed by pyridoxamine 5'-phosphate oxidase: pdxH (ERWE_CDS_01840).
Pyridoxine <=> Pyridoxal. Pyridoxine + Oxygen <=> Pyridoxal + Hydrogen peroxide (R01711, EC 1.4.3.5). Catalysed by pyridoxamine 5'-phosphate oxidase: pdxH.
N-Succinyl-LL-2,6-diaminoheptanedioate <=> LL-2,6-Diaminoheptanedioate. N-Succinyl-LL-2,6-diaminoheptanedioate + H2O <=> Succinate + LL-2,6-Diaminoheptanedioate (R02734, EC 3.5.1.18). Catalysed by succinyl-diaminopimelate desuccinylase: dapE (ERWE_CDS_00910).
LL-2,6-Diaminoheptanedioate <=> meso-2,6-Diaminoheptanedioate (R02735, EC 5.1.1.7). Catalysed by diaminopimelate epimerase: dapF (ERWE_CDS_00210).
meso-2,6-Diaminoheptanedioate <=> L-Lysine. meso-2,6-Diaminoheptanedioate <=> L-Lysine + CO2 (R00451, EC 4.1.1.20). Catalysed by diaminopimelate decarboxylase: lysA (ERWE_CDS_05600).
D-Allose 6-phosphate <=> D-Allulose 6-phosphate (R09030, EC 5.3.1.6). Catalysed by ribose 5-phosphate isomerase B: rpiB.
2,3,4,5-Tetrahydrodipicolinate <=> (2S,4S)-4-Hydroxy-2,3,4,5-tetrahydrodipicolinate. 2,3,4,5-Tetrahydrodipicolinate + NAD+ + H2O <=> (2S,4S)-4-Hydroxy-2,3,4,5-tetrahydrodipicolinate + NADH + H+ (R04198, EC 1.17.1.8). Catalysed by 4-hydroxy-tetrahydrodipicolinate reductase: dapB (ERWE_CDS_06060).
2,3,4,5-Tetrahydrodipicolinate <=> (2S,4S)-4-Hydroxy-2,3,4,5-tetrahydrodipicolinate. 2,3,4,5-Tetrahydrodipicolinate + NADP+ + H2O <=> (2S,4S)-4-Hydroxy-2,3,4,5-tetrahydrodipicolinate + NADPH + H+ (R04199, EC 1.17.1.8). Catalysed by 4-hydroxy-tetrahydrodipicolinate reductase: dapB.
2,3,4,5-Tetrahydrodipicolinate <=> N-Succinyl-2-L-amino-6-oxoheptanedioate. Succinyl-CoA + 2,3,4,5-Tetrahydrodipicolinate + H2O <=> CoA + N-Succinyl-2-L-amino-6-oxoheptanedioate (R04365, EC 2.3.1.117). Catalysed by 2,3,4,5-tetrahydropyridine-2,6-dicarboxylate N-succinyltransferase: dapD (ERWE_CDS_00280).
N-Succinyl-LL-2,6-diaminoheptanedioate <=> N-Succinyl-2-L-amino-6-oxoheptanedioate. N-Succinyl-LL-2,6-diaminoheptanedioate + 2-Oxoglutarate <=> N-Succinyl-2-L-amino-6-oxoheptanedioate + L-Glutamate (R04475, EC 2.6.1.17). Catalysed by acetylornithine/N-succinyldiaminopimelate aminotransferase: argD (ERWE_CDS_02130).

This pathway is Microbial metabolism in diverse environments - Ehrlichia ruminantium Welgevonden (France).
KEGG pathway erw01120
Class: Pathway map

## Modules complete in this genome
Pentose phosphate pathway, non-oxidative phase, fructose-6P => ribose-5P (M00007)
CAM (Crassulacean acid metabolism), light (M00169)
